One subsystem of 699186.6 (emmamglass/Bacterial_Pathogens_GENRE_Database), a genome-scale metabolic model of Enterococcus faecalis R712: 4 reactions and 4 genes.
The model file names no subsystems; reactions are grouped by the subsystem or pathway that their identifiers have in BiGG, VMH, KEGG or MetaCyc, so a group may be only a fragment of its pathway.
Identifiers like cao:Celal_0468 are KEGG genes, often of other species, which seem to stand in for this genome's matching genes.

reaction | equation | compartment | EC | gene rule | PMID
scyllo-inositol:NADP+ oxidoreductase | scyllo-Inositol + NADP ⇌ 2-Inosose + NADPH + H+ | cytosol | 1.1.1.-, 1.1.1.371 | cao:Celal_0468 or liv:LIV_1702 | -
1D-myo-Inositol 1-phosphate phosphohydrolase | Inositol 1-phosphate + H2O → L-Inositol + Phosphate | cytosol | 3.1.3.25 | efi:OG1RF_11893 or eat:EAT1b_2794 | -
CDPdiacylglycerol:myo-inositol 3-phosphatidyltransferase | L-Inositol + CDP-diacylglycerol ⇌ 1-Phosphatidyl-myo-inositol + CMP + H+ | cytosol | 2.7.8.11 | - | -
1D-myo-Inositol 4-phosphate phosphohydrolase | Inositol 4-phosphate + H2O → Phosphate + L-Inositol | cytosol | 3.1.3.25 | efi:OG1RF_11893 or eat:EAT1b_2794 | -

Genes: cao:Celal_0468, liv:LIV_1702, efi:OG1RF_11893, eat:EAT1b_2794

Subsystem: Inositol phosphate metabolism